Mevalonate Branch of Isoprenoid Biosynthesis in Vibrio cholerae O1 biovar El Tor str. N16961
Subsystem of Vibrio cholerae O1 biovar eltor str. N16961 SEED model (ModelSEED/ProjectNotebooks), a genome-scale metabolic model of Vibrio cholerae O1 biovar El Tor str. N16961. It holds 11 reactions and 9 genes.

- Pyruvate + H+ + Glyceraldehyde3-phosphate -> CO2 + 1-deoxy-D-xylulose5-phosphate in the cytosol. 1-Deoxy-D-xylulose-5-phosphate pyruvate-lyase (carboxylating) (EC 2.2.1.7), encoded by peg.877.
- NADP + 2-C-methyl-D-erythritol4-phosphate <-> NADPH + H+ + 1-deoxy-D-xylulose5-phosphate in the cytosol. 1-Deoxy-D-xylulose-5-phosphate isomeroreductase (EC 1.1.1.267), encoded by peg.2226.
- 2 NADPH + 2 H+ + HMG-CoA -> 2 NADP + CoA + Mevalonic acid in the cytosol. (R)-Mevalonate:NADP+ oxidoreductase (CoA acylating) (EC 1.1.1.34), encoded by peg.4057.
- NADPH + H+ + 1-Hydroxy-2-methyl-2-butenyl 4-diphosphate -> H2O + NADP + Isopentenyldiphosphate in the cytosol. isopentenyl-diphosphate:NAD(P)+ oxidoreductase (EC 1.17.1.2), encoded by peg.675.
- Isopentenyldiphosphate <-> DMAPP in the cytosol. Isopentenyl-diphosphate delta3-delta2-isomerase (EC 5.3.3.2), encoded by peg.3513.
- 7 Isopentenyldiphosphate + trans,trans,cis-Geranylgeranyl diphosphate -> 7 PPi + Bactoprenyl diphosphate in the cytosol. di-trans,poly-cis-Decaprenyl-diphosphate:isopentenyl-diphosphate (EC 2.5.1.31), encoded by peg.4227.
- Isopentenyldiphosphate + Farnesyldiphosphate -> PPi + trans,trans,cis-Geranylgeranyl diphosphate in the cytosol. Farnesyl diphosphate:Isopentenyl diphosphate farnesyl transferase (EC 2.5.1.-), encoded by peg.4227.
- NADPH + H+ + 1-Hydroxy-2-methyl-2-butenyl 4-diphosphate -> H2O + NADP + DMAPP in the cytosol. dimethyallyl diphosphate:NADP+ oxidoreductase (EC 1.17.1.2), encoded by peg.675.
- CTP + 2-C-methyl-D-erythritol4-phosphate <-> PPi + 4--cytidine5-diphospho-2-C-methyl-D-erythritol in the cytosol. CTP: 2-C-Methyl-D-erythritol 4-phosphate cytidylyltransferase (EC 2.7.7.60), encoded by peg.520.
- ATP + 4--cytidine5-diphospho-2-C-methyl-D-erythritol <-> ADP + 2-phospho-4--cytidine5-diphospho-2-C-methyl-D-erythritol in the cytosol. ATP: 4-(Cytidine 5'-diphospho)-2-C-methyl-D-erythritol (EC 2.7.1.148), encoded by peg.2154.
- 2-phospho-4--cytidine5-diphospho-2-C-methyl-D-erythritol <-> CMP + 2-C-methyl-D-erythritol2-4-cyclodiphosphate in the cytosol. 2-Phospho-4-(cytidine 5'-diphospho)-2-C-methyl-D-erythritol (EC 4.6.1.12), encoded by peg.521.